Pathway: Arginine biosynthesis - Variovorax sp. YR566
KEGG pathway vay00220
Organism: Variovorax sp. YR566 (Prokaryotes > Bacteria > Betaproteobacteria > Variovorax)
Genes are placed on KEGG's reference pathway by orthology. The organism may not use every step.
Only part of this genome's gene assignments is listed here.
Class: Metabolism > Amino acid metabolism

[Arginine biosynthesis, ornithine => arginine (module M00844, partly present)]
1) Carbamoyl phosphate + L-Ornithine => L-Citrulline. Carbamoyl phosphate + L-Ornithine <=> Orthophosphate + L-Citrulline (R01398, EC 2.1.3.3). Catalysed by ornithine carbamoyltransferase: argF (ACTG4X_10085).
2) L-Citrulline + L-Aspartate => N-(L-Arginino)succinate. ATP + L-Citrulline + L-Aspartate <=> AMP + Diphosphate + N-(L-Arginino)succinate (R01954, EC 6.3.4.5). Catalysed by argininosuccinate synthase: argG (ACTG4X_24175).
3) N-(L-Arginino)succinate => L-Arginine + Fumarate. Reaction R01086.

[Further reactions]
N-Acetyl-L-glutamate => N-Acetyl-L-glutamate 5-phosphate. ATP + N-Acetyl-L-glutamate <=> ADP + N-Acetyl-L-glutamate 5-phosphate (R02649, EC 2.7.2.8). Catalysed by acetylglutamate kinase: argB (ACTG4X_05855).
L-Glutamine => Carbamoyl phosphate. 2 ATP + L-Glutamine + HCO3- + H2O <=> 2 ADP + Orthophosphate + L-Glutamate + Carbamoyl phosphate (R00575, EC 6.3.5.5). Catalysed by carbamoyl-phosphate synthase large subunit: carB (ACTG4X_19435).
L-Glutamine => Ammonia. L-Glutamine + H2O <=> L-Glutamate + Ammonia (R00256, EC 6.3.5.5). Catalysed by carbamoyl-phosphate synthase large subunit: carB.
Urea => Ammonia + HCO3-. Urea + 2 H2O <=> HCO3- + 2 Ammonia (R13420, EC 3.5.1.5). Catalysed by urease subunit alpha: ureC (ACTG4X_28130).
